AGORA2 Escherichia coli TA206: Alanine and aspartate metabolism
Organism: Escherichia coli TA206
10 reactions and 13 genes.

- L-alanine ⇌ D-alanine in the cytosol. Alanine Racemase (EC 5.1.1.1), encoded by 656440.3.1092.peg or 656440.3.4612.peg.
- 2 D-alanine + ATP → ADP + D-Alanyl-D-alanine + proton + hydrogenphosphate in the cytosol. D-alanine--D-alanine ligase (EC 6.3.2.4), no gene assigned.
- D-alanine + Flavin adenine dinucleotide oxidized + Water → Flavin adenine dinucleotide reduced + Ammonium + Pyruvate in the cytosol. D-Amino acid dehydrogenase (EC 1.4.99.1), encoded by ECKG_RS18460.
- N(omega)-(L-Arginino)succinate ⇌ L-arginine + Fumarate in the cytosol. Argininosuccinate Lyase (EC 4.3.2.1), encoded by 656440.3.1047_25.peg or 656440.3.4513_26.peg.
- L-aspartate + ATP + L-citrulline → AMP + N(omega)-(L-Arginino)succinate + proton + Diphosphate in the cytosol. Argininosuccinate Synthase (EC 6.3.4.5), encoded by 656440.3.3406_23.peg.
- L-aspartate + ATP + L-glutamine + Water → AMP + L-asparagine + L-glutamate + proton + Diphosphate in the cytosol. Asparagine Synthase (Glutamine-Hydrolysing) (EC 6.3.5.4), encoded by 656440.3.521_11.peg.
- L-asparagine + Water → L-aspartate + Ammonium in the cytosol. L-Asparagine Amidohydrolase / Cyanoamino Acid Metabolism / Nitrogen Metabolism Ec:3.5.1.1 Ec:3.5.1.38, encoded by 656440.3.1689_16.peg or 656440.3.3011_15.peg.
- L-aspartate + ATP + Ammonium → AMP + L-asparagine + proton + Diphosphate in the cytosol. asparagine synthetase (EC 6.3.1.1), encoded by 656440.3.4061.peg.
- L-aspartate → Fumarate + Ammonium in the cytosol. L-aspartase (EC 4.3.1.1), encoded by ECKG_RS02695.
- 2-Oxoglutarate + L-aspartate ⇌ L-glutamate + Oxaloacetate in the cytosol. Aspartate Transaminase (EC 2.6.1.1), encoded by 656440.3.4982.peg or 656440.3.844.peg.